Male whole body metabolic reconstruction, Harvetta. (Digital-Metabolic-Twin-Centre/gpuGEM): Transport, biofluid (part 45 of 78)
Organism: Homo sapiens
19248 reactions and 3 genes.

10639. EX_3dhdchol(e) (Kidney) (Kidney_EX_3dhdchol[bcK]_[bc])
   3-dehydro-Deoxycholate [bcK] => 3-dehydro-Deoxycholate [bc]

10640. Kidney_EX_3dhdchol(e)_[bc]
   3-dehydro-Deoxycholate [bc] => 3-dehydro-Deoxycholate [extracellular space]

10641. Kidney_EX_3dhdchol(e)_[u]
   3-dehydro-Deoxycholate [extracellular space] => 3-dehydro-Deoxycholate [compartment u]

10642. Colon_EX_3dhdchol(e)_[bc]
   3-dehydro-Deoxycholate [bc] => 3-dehydro-Deoxycholate [extracellular space]

10643. Liver_EX_3dhdchol(e)_[bc]
   3-dehydro-Deoxycholate [extracellular space] <=> 3-dehydro-Deoxycholate [bc]

10644. Pancreas_EX_3dhdchol(e)_[bc]
   3-dehydro-Deoxycholate [bc] => 3-dehydro-Deoxycholate [extracellular space]

10645. EX_3dhlchol(e) (Kidney) (Kidney_EX_3dhlchol[bcK]_[bc])
   3-dehydro-Lithocholate [bcK] => 3-dehydro-Lithocholate [bc]

10646. Kidney_EX_3dhlchol(e)_[bc]
   3-dehydro-Lithocholate [bc] => 3-dehydro-Lithocholate [extracellular space]

10647. Kidney_EX_3dhlchol(e)_[u]
   3-dehydro-Lithocholate [extracellular space] => 3-dehydro-Lithocholate [compartment u]

10648. Colon_EX_3dhlchol(e)_[bc]
   3-dehydro-Lithocholate [bc] => 3-dehydro-Lithocholate [extracellular space]

10649. Liver_EX_3dhlchol(e)_[bc]
   3-dehydro-Lithocholate [extracellular space] <=> 3-dehydro-Lithocholate [bc]

10650. Pancreas_EX_3dhlchol(e)_[bc]
   3-dehydro-Lithocholate [bc] => 3-dehydro-Lithocholate [extracellular space]

10651. Exchange of 3-Hydroxy-3-Methyl-Glutarate (Kidney) (Kidney_EX_3h3mglt[bcK]_[bc])
   3-Methyl-3-hydroxypentanedioate [bcK] => 3-Methyl-3-hydroxypentanedioate [bc]

10652. Kidney_EX_3h3mglt(e)_[bc]
   3-Methyl-3-hydroxypentanedioate [bc] => 3-Methyl-3-hydroxypentanedioate [extracellular space]

10653. Kidney_EX_3h3mglt(e)_[u]
   3-Methyl-3-hydroxypentanedioate [extracellular space] => 3-Methyl-3-hydroxypentanedioate [compartment u]

10654. Exchange of 3-Hydroxy-Adipate (Kidney) (Kidney_EX_3hadpac[bcK]_[bc])
   3-Hydroxy-Adipate [bcK] => 3-Hydroxy-Adipate [bc]

10655. Exchange (Kidney) (Kidney_EX_3hanthrn[bcK]_[bc])
   3-Hydroxyanthranilic acid [bcK] => 3-Hydroxyanthranilic acid [bc]

10656. Exchange of 3-Hydroxyhexadecenoyl Carnitine (Kidney) (Kidney_EX_3hdececrn[bcK]_[bc])
   3-Hydroxyhexadecenoylcarnitine [bcK] => 3-Hydroxyhexadecenoylcarnitine [bc]

10657. Exchange of 3-Hydroxyhexadecanoyl Carnitine (Kidney) (Kidney_EX_3hexdcrn[bcK]_[bc])
   3-Hydroxyhexadecanoylcarnitine [bcK] => 3-Hydroxyhexadecanoylcarnitine [bc]

10658. Exchange of 3-Hydroxy-Isovalerate (Kidney) (Kidney_EX_3hivac[bcK]_[bc])
   3-Hydroxyisovaleric Acid [bcK] => 3-Hydroxyisovaleric Acid [bc]

10659. Exchange of 3-Hydroxy-2-Methylpropanoate (Kidney) (Kidney_EX_3hmp[bcK]_[bc])
   (S)-3-Hydroxyisobutyric acid [bcK] => (S)-3-Hydroxyisobutyric acid [bc]

10660. Exchange of 3-HydroxypropionateExchange of 3- (3-Hydroxy-Phenyl)Propionate Hydroxy Derivative GlucuronideExchange of 3- (3-Hydroxy-Phenyl)Propionate (Kidney) (Kidney_EX_3hpp[bcK]_[bc])
   Hydroxypropionic acid [bcK] => Hydroxypropionic acid [bc]

10661. Exchange of 3- (3-Hydroxy-Phenyl)Propionate Hydroxy Derivative GlucuronideExchange of 3- (3-Hydroxy-Phenyl)Propionate (Kidney) (Kidney_EX_3hpppn[bcK]_[bc])
   3-(3-Hydroxy-Phenyl)Propionate [bcK] => 3-(3-Hydroxy-Phenyl)Propionate [bc]

10662. Exchange of 3- (3-Hydroxy-Phenyl)Propionate Hydroxy Derivative Glucuronide (Kidney) (Kidney_EX_3hpppnohgluc[bcK]_[bc])
   3-(3-Hydroxy-Phenyl)Propionate Hydroxy Derivative Glucuronide [bcK] => 3-(3-Hydroxy-Phenyl)Propionate Hydroxy Derivative Glucuronide [bc]

10663. Exchange of 3-Iodo-L-Tyrosine (Kidney) (Kidney_EX_3ityr_L[bcK]_[bc])
   Iodotyrosine [bcK] => Iodotyrosine [bc]

10664. Kidney_EX_3ityr_L(e)_[bc]
   Iodotyrosine [bc] => Iodotyrosine [extracellular space]

10665. Kidney_EX_3ityr_L(e)_[u]
   Iodotyrosine [extracellular space] => Iodotyrosine [compartment u]

10666. Exchange of 3-Iodo-L-Tyrosine (from[e] toblood) (Liver_EX_3ityr_L(e)_[bc])
   Iodotyrosine [extracellular space] <=> Iodotyrosine [bc]

10667. Exchange of 3-Iodo-L-Tyrosine (from[e] toblood) (Thyroidgland_EX_3ityr_L(e)_[bc])
   Iodotyrosine [extracellular space] <=> Iodotyrosine [bc]

10668. Exchange of 3-Hydroxy-Isovaleryl Carnitine (Kidney) (Kidney_EX_3ivcrn[bcK]_[bc])
   3-Hydroxy-Isovaleryl Carnitine [bcK] => 3-Hydroxy-Isovaleryl Carnitine [bc]

10669. Exchange of 3-Methyl-Glutaconate (Kidney) (Kidney_EX_3mglutac[bcK]_[bc])
   3-Methyl-Glutaconate [bcK] => 3-Methyl-Glutaconate [bc]

10670. Exchange of 3-Methyl-Glutarate (Kidney) (Kidney_EX_3mglutr[bcK]_[bc])
   3-Methyl-Glutarate [bcK] => 3-Methyl-Glutarate [bc]

10671. Kidney_EX_3mglutr(e)_[bc]
   3-Methyl-Glutarate [bc] => 3-Methyl-Glutarate [extracellular space]

10672. Kidney_EX_3mglutr(e)_[u]
   3-Methyl-Glutarate [extracellular space] => 3-Methyl-Glutarate [compartment u]

10673. Exchange of Methyl-Histidine (Kidney) (Kidney_EX_3mhis[bcK]_[bc])
   3-Methylhistidine [bcK] => 3-Methylhistidine [bc]

10674. Exchange of 3-Methylimidazoleacetic Acid (Kidney) (Kidney_EX_3mlda[bcK]_[bc])
   Methylimidazoleacetic acid [bcK] => Methylimidazoleacetic acid [bc]

10675. Exchange of 3-Methyl-2-Oxobutanoate (Kidney) (Kidney_EX_3mob[bcK]_[bc])
   alpha-Ketoisovaleric acid [bcK] => alpha-Ketoisovaleric acid [bc]

10676. Exchange of 3-Methyl-2-Oxopentanoate (Kidney) (Kidney_EX_3mop[bcK]_[bc])
   3-Methyl-2-Oxovaleric Acid [bcK] => 3-Methyl-2-Oxovaleric Acid [bc]

10677. Exchange of 3-Methoxy-4-Hydroxymandelate (Kidney) (Kidney_EX_3mox4hoxm[bcK]_[bc])
   Vanillylmandelic acid [bcK] => Vanillylmandelic acid [bc]

10678. Exchange of 3-Methoxytyramine (Kidney) (Kidney_EX_3moxtyr[bcK]_[bc])
   3-Methoxytyramine [bcK] => 3-Methoxytyramine [bc]

10679. Exchange of 3-Methyl-Thio-Propionate (Kidney) (Kidney_EX_3mtp[bcK]_[bc])
   S-Methyl propanethioate [bcK] => S-Methyl propanethioate [bc]

10680. Exchange of 3-Hydroxyoctadecadienoyl Carnitine (Kidney) (Kidney_EX_3octdec2crn[bcK]_[bc])
   3-Hydroxyoctadecadienoylcarnitine [bcK] => 3-Hydroxyoctadecadienoylcarnitine [bc]

10681. Exchange of 3-Hydroxyoctadecanoyl Carnitine (Kidney) (Kidney_EX_3octdeccrn[bcK]_[bc])
   3-Hydroxyoctadecanoyl Carnitine [bcK] => 3-Hydroxyoctadecanoyl Carnitine [bc]

10682. Excahnge of 3-Hydroxy-Glutarate (Kidney) (Kidney_EX_3ohglutac[bcK]_[bc])
   3-Hydroxy-Glutarate [bcK] => 3-Hydroxy-Glutarate [bc]

10683. Exchange of 3-Hydroxy-Sebacic Acid (Kidney) (Kidney_EX_3ohsebac[bcK]_[bc])
   3-Hydroxy-Sebacic Acid [bcK] => 3-Hydroxy-Sebacic Acid [bc]

10684. Kidney_EX_3ohsebac(e)_[bc]
   3-Hydroxy-Sebacic Acid [bc] => 3-Hydroxy-Sebacic Acid [extracellular space]

10685. Kidney_EX_3ohsebac(e)_[u]
   3-Hydroxy-Sebacic Acid [extracellular space] => 3-Hydroxy-Sebacic Acid [compartment u]

10686. Exchange of 3-Hydoxy-Suberic Acid (Kidney) (Kidney_EX_3ohsubac[bcK]_[bc])
   3-Hydoxy-Suberic Acid [bcK] => 3-Hydoxy-Suberic Acid [bc]

10687. Kidney_EX_3ohsubac(e)_[bc]
   3-Hydoxy-Suberic Acid [bc] => 3-Hydoxy-Suberic Acid [extracellular space]

10688. Kidney_EX_3ohsubac(e)_[u]
   3-Hydoxy-Suberic Acid [extracellular space] => 3-Hydoxy-Suberic Acid [compartment u]

10689. Exchange of 3-Phospho-D-Glycerate (Kidney) (Kidney_EX_3pg[bcK]_[bc])
   (2R)-2-Hydroxy-3-(phosphonatooxy)propanoate [bcK] => (2R)-2-Hydroxy-3-(phosphonatooxy)propanoate [bc]

10690. Exchange of 3-Hydroxy-Tetradecanoyl Carnitine (Kidney) (Kidney_EX_3tdcrn[bcK]_[bc])
   3-Hydroxy-Tetradecanoyl Carnitine [bcK] => 3-Hydroxy-Tetradecanoyl Carnitine [bc]

10691. Exchange of 3-Hydroxy Tetradecenoyl-7-Carnitine (Kidney) (Kidney_EX_3tetd7ecoacrn[bcK]_[bc])
   3-Hydroxy Tetradecenoyl-7-Carnitine [bcK] => 3-Hydroxy Tetradecenoyl-7-Carnitine [bc]

10692. Exchange of 3-Hydroxy Trans7, 10-Hexadecadienoyl Carnitine (Kidney) (Kidney_EX_3thexddcoacrn[bcK]_[bc])
   "3-Hydroxy Trans7,10-Hexadecadienoyl Carnitine" [bcK] => "3-Hydroxy Trans7,10-Hexadecadienoyl Carnitine" [bc]

10693. Exchange of 3-Hydroxy Trans5, 8Tetradecadienoyl Carnitine (Kidney) (Kidney_EX_3ttetddcoacrn[bcK]_[bc])
   "3-Hydroxy Trans5,8Tetradecadienoyl Carnitine" [bcK] => "3-Hydroxy Trans5,8Tetradecadienoyl Carnitine" [bc]

10694. Exchange of 3-Ureidoisobutyrate (Kidney) (Kidney_EX_3uib[bcK]_[bc])
   Ureidoisobutyric acid [bcK] => Ureidoisobutyric acid [bc]

10695. Exchange of 4-Acetamidobutanoate (Kidney) (Kidney_EX_4aabutn[bcK]_[bc])
   4-Acetamidobutanoic acid [bcK] => 4-Acetamidobutanoic acid [bc]

10696. Exchange of 4-AmmoniobutanalExchange of 4-Aminobutanoate (Kidney) (Kidney_EX_4abut[bcK]_[bc])
   gamma-Aminobutyric acid [bcK] => gamma-Aminobutyric acid [bc]

10697. Exchange of 4-Ammoniobutanal (Kidney) (Kidney_EX_4abutn[bcK]_[bc])
   4-Aminobutyraldehyde [bcK] => 4-Aminobutyraldehyde [bc]

10698. Exchange of 4-S-Glutathionyl-5, 6-Dihydroxyindoline (Kidney) (Kidney_EX_4glu56dihdind[bcK]_[bc])
   "4-S-Glutathionyl-5,6-Dihydroxyindoline" [bcK] => "4-S-Glutathionyl-5,6-Dihydroxyindoline" [bc]

10699. Kidney_EX_4glu56dihdind(e)_[bc]
   "4-S-Glutathionyl-5,6-Dihydroxyindoline" [bc] => "4-S-Glutathionyl-5,6-Dihydroxyindoline" [extracellular space]

10700. Kidney_EX_4glu56dihdind(e)_[u]
   "4-S-Glutathionyl-5,6-Dihydroxyindoline" [extracellular space] => "4-S-Glutathionyl-5,6-Dihydroxyindoline" [compartment u]

10701. Exchange of 4-Hydroxybenzoate (Kidney) (Kidney_EX_4hbz[bcK]_[bc])
   4-Hydroxybenzoic acid [bcK] => 4-Hydroxybenzoic acid [bc]

10702. Exchange of 4-Hydroxyphenylacetate (Kidney) (Kidney_EX_4hphac[bcK]_[bc])
   p-Hydroxyphenylacetic acid [bcK] => p-Hydroxyphenylacetic acid [bc]

10703. Exchange of 4-Methyl-2-Oxopentanoate (Kidney) (Kidney_EX_4mop[bcK]_[bc])
   Ketoleucine [bcK] => Ketoleucine [bc]

10704. Exchange of 4-Methylpentanal (Kidney) (Kidney_EX_4mptnl[bcK]_[bc])
   4-Methylpentanal [bcK] => 4-Methylpentanal [bc]

10705. Exchange of 4-Hydroxy-Butyrate (Kidney) (Kidney_EX_4ohbut[bcK]_[bc])
   Gamma Hydroxybutyric Acid [bcK] => Gamma Hydroxybutyric Acid [bc]

10706. Kidney_EX_4ohbut(e)_[bc]
   Gamma Hydroxybutyric Acid [bc] => Gamma Hydroxybutyric Acid [extracellular space]

10707. Kidney_EX_4ohbut(e)_[u]
   Gamma Hydroxybutyric Acid [extracellular space] => Gamma Hydroxybutyric Acid [compartment u]

10708. Exchange of 4-Pyridoxate (Kidney) (Kidney_EX_4pyrdx[bcK]_[bc])
   4-Pyridoxic acid [bcK] => 4-Pyridoxic acid [bc]

10709. Exchange of 4- (Trimethylammonio)Butanoate (Kidney) (Kidney_EX_4tmeabutn[bcK]_[bc])
   4-Trimethylammoniobutanoic acid [bcK] => 4-Trimethylammoniobutanoic acid [bc]

10710. Kidney_EX_4tmeabutn(e)_[bc]
   4-Trimethylammoniobutanoic acid [bc] => 4-Trimethylammoniobutanoic acid [extracellular space]

10711. Exchange of 4- (Trimethylammonio)Butanoate (from[e] toblood) (Kidney_EX_4tmeabutn(e)_[u])
   4-Trimethylammoniobutanoic acid [extracellular space] => 4-Trimethylammoniobutanoic acid [compartment u]

10712. Exchange of 4- (Trimethylammonio)Butanoate (from[e] toblood) (Liver_EX_4tmeabutn(e)_[bc])
   4-Trimethylammoniobutanoic acid [extracellular space] <=> 4-Trimethylammoniobutanoic acid [bc]

10713. Exchange of 4- (Trimethylammonio)Butanoate (from[e] toblood) (Lung_EX_4tmeabutn(e)_[bc])
   4-Trimethylammoniobutanoic acid [extracellular space] <=> 4-Trimethylammoniobutanoic acid [bc]

10714. Exchange of 4- (Trimethylammonio)Butanoate (from[e] toblood) (Retina_EX_4tmeabutn(e)_[bc])
   4-Trimethylammoniobutanoic acid [extracellular space] <=> 4-Trimethylammoniobutanoic acid [bc]

10715. Exchange of 4- (Trimethylammonio)Butanoate (from[e] toblood) (Heart_EX_4tmeabutn(e)_[bc])
   4-Trimethylammoniobutanoic acid [extracellular space] <=> 4-Trimethylammoniobutanoic acid [bc]

10716. Exchange of 4- (Trimethylammonio)Butanoate (from[e] toblood) (Agland_EX_4tmeabutn(e)_[bc])
   4-Trimethylammoniobutanoic acid [extracellular space] <=> 4-Trimethylammoniobutanoic acid [bc]

10717. Exchange of 4- (Trimethylammonio)Butanoate (from[e] toblood) (Thyroidgland_EX_4tmeabutn(e)_[bc])
   4-Trimethylammoniobutanoic acid [extracellular space] <=> 4-Trimethylammoniobutanoic acid [bc]

10718. Exchange of 4- (Trimethylammonio)Butanoate (from[e] toblood) (Pthyroidgland_EX_4tmeabutn(e)_[bc])
   4-Trimethylammoniobutanoic acid [extracellular space] <=> 4-Trimethylammoniobutanoic acid [bc]

10719. Exchange of 4- (Trimethylammonio)Butanoate (from[e] toblood) (Stomach_EX_4tmeabutn(e)_[bc])
   4-Trimethylammoniobutanoic acid [extracellular space] <=> 4-Trimethylammoniobutanoic acid [bc]

10720. Exchange of 4- (Trimethylammonio)Butanoate (from[e] toblood) (Breast_EX_4tmeabutn(e)_[bc])
   4-Trimethylammoniobutanoic acid [extracellular space] <=> 4-Trimethylammoniobutanoic acid [bc]

10721. Exchange of 4- (Trimethylammonio)Butanoate (from[e] toblood) (Bcells_EX_4tmeabutn(e)_[bc])
   4-Trimethylammoniobutanoic acid [extracellular space] <=> 4-Trimethylammoniobutanoic acid [bc]

10722. Exchange of 4- (Trimethylammonio)Butanoate (from[e] toblood) (CD4Tcells_EX_4tmeabutn(e)_[bc])
   4-Trimethylammoniobutanoic acid [extracellular space] <=> 4-Trimethylammoniobutanoic acid [bc]

10723. Exchange of 4- (Trimethylammonio)Butanoate (from[e] toblood) (Monocyte_EX_4tmeabutn(e)_[bc])
   4-Trimethylammoniobutanoic acid [extracellular space] <=> 4-Trimethylammoniobutanoic acid [bc]

10724. Exchange of 5, 6-Dihydrothymine (Kidney) (Kidney_EX_56dthm[bcK]_[bc])
   Dihydrothymine [bcK] => Dihydrothymine [bc]

10725. Exchange of 5, 6-Dihydrouracil (Kidney) (Kidney_EX_56dura[bcK]_[bc])
   Dihydrouracil [bcK] => Dihydrouracil [bc]

10726. Exchange of 5(S)-HPETE (Kidney) (Kidney_EX_5HPET[bcK]_[bc])
   5(S)-Hydroperoxyeicosatetraenoic acid [bcK] => 5(S)-Hydroperoxyeicosatetraenoic acid [bc]

10727. Exchange of 5-Amino-2-Oxopentanoic Acid (Kidney) (Kidney_EX_5a2opntn[bcK]_[bc])
   5-Amino-2-oxopentanoic acid [bcK] => 5-Amino-2-oxopentanoic acid [bc]

10728. Kidney_EX_5a2opntn(e)_[bc]
   5-Amino-2-oxopentanoic acid [bc] => 5-Amino-2-oxopentanoic acid [extracellular space]

10729. Kidney_EX_5a2opntn(e)_[u]
   5-Amino-2-oxopentanoic acid [extracellular space] => 5-Amino-2-oxopentanoic acid [compartment u]

10730. Exchange of 5Alpha-DihydrotestosteroneExchange of 5Alpha-Dihydrotestosterone GlucuronideExchange of 5Alpha-Dihydrotestosterone Sulfate (Kidney) (Kidney_EX_5adtststerone[bcK]_[bc])
   Dihydrotestosterone [bcK] => Dihydrotestosterone [bc]

10731. Exchange of 5Alpha-Dihydrotestosterone Glucuronide (Kidney) (Kidney_EX_5adtststeroneglc[bcK]_[bc])
   5-alpha-Dihydrotestosterone glucuronide [bcK] => 5-alpha-Dihydrotestosterone glucuronide [bc]

10732. Exchange of 5-Amino-4-Oxopentanoate (Kidney) (Kidney_EX_5aop[bcK]_[bc])
   5-Aminolevulinic acid [bcK] => 5-Aminolevulinic acid [bc]

10733. Exchange of 5-S-Cysteinyldopamine (Kidney) (Kidney_EX_5cysdopa[bcK]_[bc])
   5-S-Cysteinyldopamine [bcK] => 5-S-Cysteinyldopamine [bc]

10734. Kidney_EX_5cysdopa(e)_[bc]
   5-S-Cysteinyldopamine [bc] => 5-S-Cysteinyldopamine [extracellular space]

10735. Kidney_EX_5cysdopa(e)_[u]
   5-S-Cysteinyldopamine [extracellular space] => 5-S-Cysteinyldopamine [compartment u]

10736. Exchange of 5-S-Cysteinylglycine Dopa (Kidney) (Kidney_EX_5cysgly34dhphe[bcK]_[bc])
   5-S-Cysteinylglycine Dopa [bcK] => 5-S-Cysteinylglycine Dopa [bc]

10737. Exchange of 5, 8, 11, 14, 17-Eicosapentenoic Acid (Kidney) (Kidney_EX_5eipenc[bcK]_[bc])
   "5,8,11,14,17-Eicosapentenoic Acid" [bcK] => "5,8,11,14,17-Eicosapentenoic Acid" [bc]

10738. Kidney_EX_5eipenc(e)_[bc]
   "5,8,11,14,17-Eicosapentenoic Acid" [bc] => "5,8,11,14,17-Eicosapentenoic Acid" [extracellular space]

10739. Kidney_EX_5eipenc(e)_[u]
   "5,8,11,14,17-Eicosapentenoic Acid" [extracellular space] => "5,8,11,14,17-Eicosapentenoic Acid" [compartment u]

10740. Exchange of 5-Formyltetrahydrofolate (Kidney) (Kidney_EX_5fthf[bcK]_[bc])
   Folinic acid [bcK] => Folinic acid [bc]

10741. Exchange of 5-Guanidino-2-Oxopentanoic Acid (Kidney) (Kidney_EX_5g2oxpt[bcK]_[bc])
   2-Oxoarginine [bcK] => 2-Oxoarginine [bc]

10742. Kidney_EX_5g2oxpt(e)_[bc]
   2-Oxoarginine [bc] => 2-Oxoarginine [extracellular space]

10743. Kidney_EX_5g2oxpt(e)_[u]
   2-Oxoarginine [extracellular space] => 2-Oxoarginine [compartment u]

10744. Exchange of 5-Guanidino-2-Oxopentanoic Acid (from[e] toblood) (Liver_EX_5g2oxpt(e)_[bc])
   2-Oxoarginine [extracellular space] <=> 2-Oxoarginine [bc]

10745. Transport of 5-Guanidino-2-Oxopentanoic Acid, PeroxisomalTransport of 5-Guanidino-2-Oxopentanoic Acid, Extracellular (BBB) (BBB_5G2OXPT[CSF]upt)
   2-Oxoarginine [bc] => 2-Oxoarginine [csf]

10746. Transport of 5-Guanidino-2-Oxopentanoic Acid, PeroxisomalTransport of 5-Guanidino-2-Oxopentanoic Acid, Extracellular (BBB) (BBB_5G2OXPT[CSF]exp)
   2-Oxoarginine [csf] => 2-Oxoarginine [bc]

10747. Exchange of 5-Hydroxyindoleacetate (Kidney) (Kidney_EX_5hoxindoa[bcK]_[bc])
   5-Hydroxyindoleacetic acid [bcK] => 5-Hydroxyindoleacetic acid [bc]

10748. Exchange of 5-Hydroxy-L-Tryptophan (Kidney) (Kidney_EX_5htrp[bcK]_[bc])
   5-Hydroxy-L-tryptophan [bcK] => 5-Hydroxy-L-tryptophan [bc]

10749. Exchange of 5-S-Methyl-5-Thioadenosine (Kidney) (Kidney_EX_5mta[bcK]_[bc])
   5'-Methylthioadenosine [bcK] => 5'-Methylthioadenosine [bc]

10750. Exchange of 5-Methyltetrahydrofolate (Kidney) (Kidney_EX_5mthf[bcK]_[bc])
   5-Methyltetrahydrofolic acid [bcK] => 5-Methyltetrahydrofolic acid [bc]

10751. Exchange of 5-Hydroxy-Hexanoate (Kidney) (Kidney_EX_5ohhexa[bcK]_[bc])
   5-Hydroxyhexanoic Acid [bcK] => 5-Hydroxyhexanoic Acid [bc]

10752. Kidney_EX_5ohhexa(e)_[bc]
   5-Hydroxyhexanoic Acid [bc] => 5-Hydroxyhexanoic Acid [extracellular space]

10753. Kidney_EX_5ohhexa(e)_[u]
   5-Hydroxyhexanoic Acid [extracellular space] => 5-Hydroxyhexanoic Acid [compartment u]

10754. Exchange of 5-Oxoprolinate (Kidney) (Kidney_EX_5oxpro[bcK]_[bc])
   Pyroglutamic acid [bcK] => Pyroglutamic acid [bc]

10755. Exchange of 6 Beta Hydroxy Testosterone (Kidney) (Kidney_EX_6htststerone[bcK]_[bc])
   6beta-Hydroxytestosterone [bcK] => 6beta-Hydroxytestosterone [bc]

10756. EX_7dhcdchol(e) (Kidney) (Kidney_EX_7dhcdchol[bcK]_[bc])
   7-Dehydrochenodeoxycholic acid; 7oxo-3alpha-hydroxy-5beta-cholan-24-oic acid [bcK] => 7-Dehydrochenodeoxycholic acid; 7oxo-3alpha-hydroxy-5beta-cholan-24-oic acid [bc]

10757. Kidney_EX_7dhcdchol(e)_[bc]
   7-Dehydrochenodeoxycholic acid; 7oxo-3alpha-hydroxy-5beta-cholan-24-oic acid [bc] => 7-Dehydrochenodeoxycholic acid; 7oxo-3alpha-hydroxy-5beta-cholan-24-oic acid [extracellular space]

10758. Kidney_EX_7dhcdchol(e)_[u]
   7-Dehydrochenodeoxycholic acid; 7oxo-3alpha-hydroxy-5beta-cholan-24-oic acid [extracellular space] => 7-Dehydrochenodeoxycholic acid; 7oxo-3alpha-hydroxy-5beta-cholan-24-oic acid [compartment u]

10759. Colon_EX_7dhcdchol(e)_[bc]
   7-Dehydrochenodeoxycholic acid; 7oxo-3alpha-hydroxy-5beta-cholan-24-oic acid [bc] => 7-Dehydrochenodeoxycholic acid; 7oxo-3alpha-hydroxy-5beta-cholan-24-oic acid [extracellular space]

10760. Liver_EX_7dhcdchol(e)_[bc]
   7-Dehydrochenodeoxycholic acid; 7oxo-3alpha-hydroxy-5beta-cholan-24-oic acid [extracellular space] <=> 7-Dehydrochenodeoxycholic acid; 7oxo-3alpha-hydroxy-5beta-cholan-24-oic acid [bc]

10761. Pancreas_EX_7dhcdchol(e)_[bc]
   7-Dehydrochenodeoxycholic acid; 7oxo-3alpha-hydroxy-5beta-cholan-24-oic acid [bc] => 7-Dehydrochenodeoxycholic acid; 7oxo-3alpha-hydroxy-5beta-cholan-24-oic acid [extracellular space]

10762. EX_7dhchol(e) (Kidney) (Kidney_EX_7dhchol[bcK]_[bc])
   "7-Dehydrocholic acid; 7-Oxodeoxycholic acid; 7oxo-3alpha,12alpha-Dihydroxy-5beta-cholan-24-oic acid" [bcK] => "7-Dehydrocholic acid; 7-Oxodeoxycholic acid; 7oxo-3alpha,12alpha-Dihydroxy-5beta-cholan-24-oic acid" [bc]

10763. Kidney_EX_7dhchol(e)_[bc]
   "7-Dehydrocholic acid; 7-Oxodeoxycholic acid; 7oxo-3alpha,12alpha-Dihydroxy-5beta-cholan-24-oic acid" [bc] => "7-Dehydrocholic acid; 7-Oxodeoxycholic acid; 7oxo-3alpha,12alpha-Dihydroxy-5beta-cholan-24-oic acid" [extracellular space]

10764. Kidney_EX_7dhchol(e)_[u]
   "7-Dehydrocholic acid; 7-Oxodeoxycholic acid; 7oxo-3alpha,12alpha-Dihydroxy-5beta-cholan-24-oic acid" [extracellular space] => "7-Dehydrocholic acid; 7-Oxodeoxycholic acid; 7oxo-3alpha,12alpha-Dihydroxy-5beta-cholan-24-oic acid" [compartment u]

10765. Colon_EX_7dhchol(e)_[bc]
   "7-Dehydrocholic acid; 7-Oxodeoxycholic acid; 7oxo-3alpha,12alpha-Dihydroxy-5beta-cholan-24-oic acid" [bc] => "7-Dehydrocholic acid; 7-Oxodeoxycholic acid; 7oxo-3alpha,12alpha-Dihydroxy-5beta-cholan-24-oic acid" [extracellular space]

10766. Liver_EX_7dhchol(e)_[bc]
   "7-Dehydrocholic acid; 7-Oxodeoxycholic acid; 7oxo-3alpha,12alpha-Dihydroxy-5beta-cholan-24-oic acid" [extracellular space] <=> "7-Dehydrocholic acid; 7-Oxodeoxycholic acid; 7oxo-3alpha,12alpha-Dihydroxy-5beta-cholan-24-oic acid" [bc]

10767. Pancreas_EX_7dhchol(e)_[bc]
   "7-Dehydrocholic acid; 7-Oxodeoxycholic acid; 7oxo-3alpha,12alpha-Dihydroxy-5beta-cholan-24-oic acid" [bc] => "7-Dehydrocholic acid; 7-Oxodeoxycholic acid; 7oxo-3alpha,12alpha-Dihydroxy-5beta-cholan-24-oic acid" [extracellular space]

10768. Skin_EX_7dhchol(e)_[bc]
   "7-Dehydrocholic acid; 7-Oxodeoxycholic acid; 7oxo-3alpha,12alpha-Dihydroxy-5beta-cholan-24-oic acid" [extracellular space] <=> "7-Dehydrocholic acid; 7-Oxodeoxycholic acid; 7oxo-3alpha,12alpha-Dihydroxy-5beta-cholan-24-oic acid" [bc]

10769. Exchange of Cholesta-5, 7-Dien-3Beta-Ol (Kidney) (Kidney_EX_7dhchsterol[bcK]_[bc])
   7-Dehydrocholesterol [bcK] => 7-Dehydrocholesterol [bc]

10770. Exchange of 7-Ketolithocholate (Kidney) (Kidney_EX_7klitchol[bcK]_[bc])
   7-Ketolithocholate [bcK] => 7-Ketolithocholate [bc]

10771. Exchange of Fatty Acid 9-Cis-Retinol (Kidney) (Kidney_EX_9_cis_retfa[bcK]_[bc])
   Fatty Acid 9-Cis-Retinol [bcK] => Fatty Acid 9-Cis-Retinol [bc]

10772. Kidney_EX_9_cis_retfa(e)_[bc]
   Fatty Acid 9-Cis-Retinol [bc] => Fatty Acid 9-Cis-Retinol [extracellular space]

10773. Kidney_EX_9_cis_retfa(e)_[u]
   Fatty Acid 9-Cis-Retinol [extracellular space] => Fatty Acid 9-Cis-Retinol [compartment u]

10774. Exchange of Xanthurenic Acid (Kidney) (Kidney_EX_C02470[bcK]_[bc])
   Xanthurenic acid [bcK] => Xanthurenic acid [bc]

10775. Exchange of Chenodeoxycholate (Kidney) (Kidney_EX_C02528[bcK]_[bc])
   Chenodeoxycholic acid [bcK] => Chenodeoxycholic acid [bc]

10776. Exchange of N-Acetylmethionine (Kidney) (Kidney_EX_C02712[bcK]_[bc])
   N-Acetyl-L-methionine [bcK] => N-Acetyl-L-methionine [bc]

10777. Exchange of 13(S)-HPODE (Kidney) (Kidney_EX_C04717[bcK]_[bc])
   13-L-Hydroperoxylinoleic acid [bcK] => 13-L-Hydroperoxylinoleic acid [bc]

10778. Exchange of 5(S)-HETE (Kidney) (Kidney_EX_C04805[bcK]_[bc])
   5-HETE [bcK] => 5-HETE [bc]

10779. Kidney_EX_C04805(e)_[bc]
   5-HETE [bc] => 5-HETE [extracellular space]

10780. Kidney_EX_C04805(e)_[u]
   5-HETE [extracellular space] => 5-HETE [compartment u]

10781. Exchange of 5(S)-HETE (from[e] toblood) (Liver_EX_C04805(e)_[bc])
   5-HETE [extracellular space] <=> 5-HETE [bc]

10782. Exchange of 5(S)-HETE (from[e] toblood) (Lung_EX_C04805(e)_[bc])
   5-HETE [extracellular space] <=> 5-HETE [bc]

10783. Exchange of 5(S)-HETE (from[e] toblood) (RBC_EX_C04805(e)_[bc])
   5-HETE [extracellular space] <=> 5-HETE [bc]

10784. Transport of 5(S)-HETE, Active TransportTransport of 5(S)-HETE, Diffusion (BBB) (BBB_C04805[CSF]upt)
   5-HETE [bc] => 5-HETE [csf]

10785. Transport of 5(S)-HETE, Active TransportTransport of 5(S)-HETE, Diffusion (BBB) (BBB_C04805[CSF]exp)
   5-HETE [csf] => 5-HETE [bc]

10786. Exchange of (5Z, 9E, 14Z)- (8Xi, 11R, 12S)-11, 12-Epoxy-8-Hydroxyicosa-5, 9, 14-Trienoate (Kidney) (Kidney_EX_C04849[bcK]_[bc])
   "(5Z,9E,14Z)-(8xi,11R,12S)-11,12-epoxy-8-hydroxyicosa-5,9,14-trienoic Acid" [bcK] => "(5Z,9E,14Z)-(8xi,11R,12S)-11,12-epoxy-8-hydroxyicosa-5,9,14-trienoic Acid" [bc]

10787. Kidney_EX_C04849(e)_[bc]
   "(5Z,9E,14Z)-(8xi,11R,12S)-11,12-epoxy-8-hydroxyicosa-5,9,14-trienoic Acid" [bc] => "(5Z,9E,14Z)-(8xi,11R,12S)-11,12-epoxy-8-hydroxyicosa-5,9,14-trienoic Acid" [extracellular space]

10788. Kidney_EX_C04849(e)_[u]
   "(5Z,9E,14Z)-(8xi,11R,12S)-11,12-epoxy-8-hydroxyicosa-5,9,14-trienoic Acid" [extracellular space] => "(5Z,9E,14Z)-(8xi,11R,12S)-11,12-epoxy-8-hydroxyicosa-5,9,14-trienoic Acid" [compartment u]

10789. Exchange of 2-Hydroxyestrone (Kidney) (Kidney_EX_C05298[bcK]_[bc])
   2-Hydroxyestrone [bcK] => 2-Hydroxyestrone [bc]

10790. Exchange of 2-Methoxyestrone (Kidney) (Kidney_EX_C05299[bcK]_[bc])
   2-Methoxyestrone [bcK] => 2-Methoxyestrone [bc]

10791. Exchange of 2-Hydroxyestradiol-17Beta (Kidney) (Kidney_EX_C05301[bcK]_[bc])
   2-Hydroxyestradiol [bcK] => 2-Hydroxyestradiol [bc]

10792. Exchange of 2-Methoxyestradiol-17Beta (Kidney) (Kidney_EX_C05302[bcK]_[bc])
   2-Methoxyestradiol [bcK] => 2-Methoxyestradiol [bc]

10793. Exchange of Uroporphyrin I (Kidney) (Kidney_EX_C05767[bcK]_[bc])
   Uroporphyrin I [bcK] => Uroporphyrin I [bc]

10794. Exchange of Coproporphyrin Iii (Kidney) (Kidney_EX_C05770[bcK]_[bc])
   Coproporphyrin III [bcK] => Coproporphyrin III [bc]

10795. Exchange of Prostaglandin J2 (Kidney) (Kidney_EX_C05957[bcK]_[bc])
   Prostaglandin J2 [bcK] => Prostaglandin J2 [bc]

10796. Kidney_EX_C05957(e)_[bc]
   Prostaglandin J2 [bc] => Prostaglandin J2 [extracellular space]

10797. Kidney_EX_C05957(e)_[u]
   Prostaglandin J2 [extracellular space] => Prostaglandin J2 [compartment u]

10798. Exchange of Prostaglandin J2 (from[e] toblood) (Liver_EX_C05957(e)_[bc])
   Prostaglandin J2 [extracellular space] <=> Prostaglandin J2 [bc]

10799. Exchange of Prostaglandin J2 (from[e] toblood) (Lung_EX_C05957(e)_[bc])
   Prostaglandin J2 [extracellular space] <=> Prostaglandin J2 [bc]

10800. Breast_EX_C05957(e)_[bc]
   Prostaglandin J2 [extracellular space] <=> Prostaglandin J2 [bc]

10801. Bcells_EX_C05957(e)_[bc]
   Prostaglandin J2 [extracellular space] <=> Prostaglandin J2 [bc]

10802. CD4Tcells_EX_C05957(e)_[bc]
   Prostaglandin J2 [extracellular space] <=> Prostaglandin J2 [bc]

10803. Urinarybladder_EX_C05957(e)_[bc]
   Prostaglandin J2 [extracellular space] <=> Prostaglandin J2 [bc]

10804. Pthyroidgland_EX_C05957(e)_[bc]
   Prostaglandin J2 [extracellular space] <=> Prostaglandin J2 [bc]

10805. Nkcells_EX_C05957(e)_[bc]
   Prostaglandin J2 [extracellular space] <=> Prostaglandin J2 [bc]

10806. Monocyte_EX_C05957(e)_[bc]
   Prostaglandin J2 [extracellular space] <=> Prostaglandin J2 [bc]

10807. Exchange of Lipoxin A4 (Kidney) (Kidney_EX_C06314[bcK]_[bc])
   Lipoxin A4 [bcK] => Lipoxin A4 [bc]

10808. Exchange of Lipoxin B4 (Kidney) (Kidney_EX_C06315[bcK]_[bc])
   Lipoxin B4 [bcK] => Lipoxin B4 [bc]

10809. Exchange of Picolinic Acid (Kidney) (Kidney_EX_C10164[bcK]_[bc])
   Picolinic acid [bcK] => Picolinic acid [bc]

10810. Exchange of Anandamide (Kidney) (Kidney_EX_C11695[bcK]_[bc])
   Anandamide [bcK] => Anandamide [bc]

10811. Exchange of 5, 6-EET (Kidney) (Kidney_EX_C14768[bcK]_[bc])
   "5,6-Epoxy-8,11,14-eicosatrienoic acid" [bcK] => "5,6-Epoxy-8,11,14-eicosatrienoic acid" [bc]

10812. Exchange of 8, 9-EET (Kidney) (Kidney_EX_C14769[bcK]_[bc])
   "8,9-Epoxyeicosatrienoic acid" [bcK] => "8,9-Epoxyeicosatrienoic acid" [bc]

10813. Exchange of 11, 12-EET (Kidney) (Kidney_EX_C14770[bcK]_[bc])
   "11,12-Epoxyeicosatrienoic acid" [bcK] => "11,12-Epoxyeicosatrienoic acid" [bc]

10814. Exchange of 14, 15-EET (Kidney) (Kidney_EX_C14771[bcK]_[bc])
   "14,15-Epoxy-5,8,11-eicosatrienoic acid" [bcK] => "14,15-Epoxy-5,8,11-eicosatrienoic acid" [bc]

10815. Exchange of 9 (10)-Epome (Kidney) (Kidney_EX_C14825[bcK]_[bc])
   "9,10-Epoxyoctadecenoic acid" [bcK] => "9,10-Epoxyoctadecenoic acid" [bc]

10816. Exchange of 12 (13)-Epome (Kidney) (Kidney_EX_C14826[bcK]_[bc])
   "12,13-EpOME" [bcK] => "12,13-EpOME" [bc]

10817. Kidney_EX_C14826(e)_[bc]
   "12,13-EpOME" [bc] => "12,13-EpOME" [extracellular space]

10818. Kidney_EX_C14826(e)_[u]
   "12,13-EpOME" [extracellular space] => "12,13-EpOME" [compartment u]

10819. Exchange of 12 (13)-Epome (from[e] toblood) (Liver_EX_C14826(e)_[bc])
   "12,13-EpOME" [extracellular space] <=> "12,13-EpOME" [bc]

10820. Transport of 12 (13)-Epome, FATPTransport of 12 (13)-Epome, Diffusion (BBB) (BBB_C14826[CSF]upt)
   "12,13-EpOME" [bc] => "12,13-EpOME" [csf]

10821. Transport of 12 (13)-Epome, FATPTransport of 12 (13)-Epome, Diffusion (BBB) (BBB_C14826[CSF]exp)
   "12,13-EpOME" [csf] => "12,13-EpOME" [bc]

10822. Exchange of Malonic Dialdehyde (Kidney) (Kidney_EX_CE0737[bcK]_[bc])
   Malondialdehyde [bcK] => Malondialdehyde [bc]

10823. 6-Oxo-Prostaglandin F1Alpha (Kidney) (Kidney_EX_CE0955[bcK]_[bc])
   6-Keto-prostaglandin F1a [bcK] => 6-Keto-prostaglandin F1a [bc]

10824. Exchange of (12S)-12-hydroxyheptadeca-5,8,10-trienoic acid (12S-HHT) (Kidney) (Kidney_EX_CE1243[bcK]_[bc])
   "(12S)-12-hydroxyheptadeca-5,8,10-trienoic acid (12S-HHT)" [bcK] => "(12S)-12-hydroxyheptadeca-5,8,10-trienoic acid (12S-HHT)" [bc]

10825. Exchange of 5-S-Cysteinyldopa (Kidney) (Kidney_EX_CE1261[bcK]_[bc])
   5-S-Cysteinyldopa [bcK] => 5-S-Cysteinyldopa [bc]

10826. Kidney_EX_CE1261(e)_[bc]
   5-S-Cysteinyldopa [bc] => 5-S-Cysteinyldopa [extracellular space]

10827. Kidney_EX_CE1261(e)_[u]
   5-S-Cysteinyldopa [extracellular space] => 5-S-Cysteinyldopa [compartment u]

10828. Colon_EX_CE1261(e)_[bc]
   5-S-Cysteinyldopa [bc] => 5-S-Cysteinyldopa [extracellular space]

10829. Gall_EX_CE1261(e)_[bc]
   5-S-Cysteinyldopa [bc] => 5-S-Cysteinyldopa [extracellular space]

10830. Lung_EX_CE1261(e)_[bc]
   5-S-Cysteinyldopa [extracellular space] <=> 5-S-Cysteinyldopa [bc]

10831. Pancreas_EX_CE1261(e)_[bc]
   5-S-Cysteinyldopa [bc] => 5-S-Cysteinyldopa [extracellular space]

10832. Adipocytes_EX_CE1261(e)_[bc]
   5-S-Cysteinyldopa [extracellular space] <=> 5-S-Cysteinyldopa [bc]

10833. Ovary_EX_CE1261(e)_[bc]
   5-S-Cysteinyldopa [extracellular space] <=> 5-S-Cysteinyldopa [bc]

10834. Exchange of N-Acetyl-L-Cysteine (Kidney) (Kidney_EX_CE1310[bcK]_[bc])
   N-Acetyl-L-Cysteine [bcK] => N-Acetyl-L-Cysteine [bc]

10835. Exchange of 11-Dehydrothromboxane B2 (Kidney) (Kidney_EX_CE1447[bcK]_[bc])
   11-Dehydrothromboxane B2 [bcK] => 11-Dehydrothromboxane B2 [bc]

10836. Exchange of N-Acetyl-L-Asparagine (Kidney) (Kidney_EX_CE1557[bcK]_[bc])
   N-Acetyl-L-Asparagine [bcK] => N-Acetyl-L-Asparagine [bc]

10837. Exchange of 9-Cis-Retinoate (Kidney) (Kidney_EX_CE1617[bcK]_[bc])
   9-Cis-Retinoate [bcK] => 9-Cis-Retinoate [bc]

10838. Exchange of 5-Hydroxytryptophol (Kidney) (Kidney_EX_CE1918[bcK]_[bc])
   5-Hydroxytryptophol [bcK] => 5-Hydroxytryptophol [bc]

10839. Exchange of Spermine Monoaldehyde (Kidney) (Kidney_EX_CE1935[bcK]_[bc])
   Spermine Monoaldehyde [bcK] => Spermine Monoaldehyde [bc]

10840. Kidney_EX_CE1935(e)_[bc]
   Spermine Monoaldehyde [bc] => Spermine Monoaldehyde [extracellular space]

10841. Kidney_EX_CE1935(e)_[u]
   Spermine Monoaldehyde [extracellular space] => Spermine Monoaldehyde [compartment u]

10842. Exchange of Spermine Dialdehyde (Kidney) (Kidney_EX_CE1936[bcK]_[bc])
   Spermine Dialdehyde [bcK] => Spermine Dialdehyde [bc]

10843. Kidney_EX_CE1936(e)_[bc]
   Spermine Dialdehyde [bc] => Spermine Dialdehyde [extracellular space]

10844. Kidney_EX_CE1936(e)_[u]
   Spermine Dialdehyde [extracellular space] => Spermine Dialdehyde [compartment u]

10845. Exchange of Spermidine Monoaldehyde 1 (Kidney) (Kidney_EX_CE1939[bcK]_[bc])
   Spermidine Monoaldehyde 1 [bcK] => Spermidine Monoaldehyde 1 [bc]

10846. Kidney_EX_CE1939(e)_[bc]
   Spermidine Monoaldehyde 1 [bc] => Spermidine Monoaldehyde 1 [extracellular space]

10847. Kidney_EX_CE1939(e)_[u]
   Spermidine Monoaldehyde 1 [extracellular space] => Spermidine Monoaldehyde 1 [compartment u]

10848. Exchange of Spermidine Monoaldehyde 2 (Kidney) (Kidney_EX_CE1940[bcK]_[bc])
   Spermidine Monoaldehyde 2 [bcK] => Spermidine Monoaldehyde 2 [bc]

10849. Kidney_EX_CE1940(e)_[bc]
   Spermidine Monoaldehyde 2 [bc] => Spermidine Monoaldehyde 2 [extracellular space]

10850. Kidney_EX_CE1940(e)_[u]
   Spermidine Monoaldehyde 2 [extracellular space] => Spermidine Monoaldehyde 2 [compartment u]

10851. Exchange of Spermidine Dialdehyde (Kidney) (Kidney_EX_CE1943[bcK]_[bc])
   Spermidine Dialdehyde [bcK] => Spermidine Dialdehyde [bc]

10852. Kidney_EX_CE1943(e)_[bc]
   Spermidine Dialdehyde [bc] => Spermidine Dialdehyde [extracellular space]

10853. Kidney_EX_CE1943(e)_[u]
   Spermidine Dialdehyde [extracellular space] => Spermidine Dialdehyde [compartment u]

10854. Exchange of 3-Methyl-Crotonyl-Glycine (Kidney) (Kidney_EX_CE2026[bcK]_[bc])
   3-Methylcrotonoylglycine [bcK] => 3-Methylcrotonoylglycine [bc]

10855. Exchange of Beta-Hydroxy-Beta-Methylbutyrate (Kidney) (Kidney_EX_CE2028[bcK]_[bc])
   3-Hydroxyisovaleric acid [bcK] => 3-Hydroxyisovaleric acid [bc]

10856. Exchange of 9,10-Hydroxyoctadec-12(Z)-Enoate (Kidney) (Kidney_EX_CE2047[bcK]_[bc])
   "9,10-DHOME" [bcK] => "9,10-DHOME" [bc]

10857. Exchange of 6, 7-Dihydroxy-1, 2, 3, 4-Tetrahydroisoquinoline (Kidney) (Kidney_EX_CE2172[bcK]_[bc])
   Norsalsolinol [bcK] => Norsalsolinol [bc]

10858. Exchange of 3-O-Methyldopa (Kidney) (Kidney_EX_CE2176[bcK]_[bc])
   3-Methoxytyrosine [bcK] => 3-Methoxytyrosine [bc]

10859. Exchange of 5Alpha-Androstane-3Alpha, 17Beta-Diol (Kidney) (Kidney_EX_CE2209[bcK]_[bc])
   Dihydroandrosterone [bcK] => Dihydroandrosterone [bc]

10860. Exchange of Quinonoid Dihydrobiopterin (Kidney) (Kidney_EX_CE2705[bcK]_[bc])
   Dihydrobiopterin [bcK] => Dihydrobiopterin [bc]

10861. Exchange of O-Methylhippurate (Kidney) (Kidney_EX_CE2934[bcK]_[bc])
   2-Methylhippuric acid [bcK] => 2-Methylhippuric acid [bc]

10862. Kidney_EX_CE2934(e)_[bc]
   2-Methylhippuric acid [bc] => 2-Methylhippuric acid [extracellular space]

10863. Exchange of O-Methylhippurate (from[e] toblood) (Kidney_EX_CE2934(e)_[u])
   2-Methylhippuric acid [extracellular space] => 2-Methylhippuric acid [compartment u]

10864. Exchange of O-Methylhippurate (from[e] toblood) (Liver_EX_CE2934(e)_[bc])
   2-Methylhippuric acid [extracellular space] <=> 2-Methylhippuric acid [bc]

10865. Exchange of Cis, Cis-11, 14-Eicosadienoyl Coenzyme A (Kidney) (Kidney_EX_CE4843[bcK]_[bc])
   Eicosadienoic acid [bcK] => Eicosadienoic acid [bc]

10866. Exchange of N-Methylsalsolinol (Kidney) (Kidney_EX_CE4890[bcK]_[bc])
   (S)-N-Methylsalsolinol [bcK] => (S)-N-Methylsalsolinol [bc]

10867. Exchange of Isovalerylglycine (Kidney) (Kidney_EX_CE4968[bcK]_[bc])
   Isovalerylglycine [bcK] => Isovalerylglycine [bc]

10868. Exchange of Isobutyrylglycine (Kidney) (Kidney_EX_CE4969[bcK]_[bc])
   Isobutyrylglycine [bcK] => Isobutyrylglycine [bc]

10869. Exchange of 2-Methylbutyrylglycine (Kidney) (Kidney_EX_CE4970[bcK]_[bc])
   2-Methylbutyrylglycine [bcK] => 2-Methylbutyrylglycine [bc]

10870. Exchange of 5-S-Glutathionyl-Dopamine (Kidney) (Kidney_EX_CE5025[bcK]_[bc])
   5-S-Glutathionyl-Dopamine [bcK] => 5-S-Glutathionyl-Dopamine [bc]

10871. Exchange of 5-S-Glutathionyl-L-Dopa (Kidney) (Kidney_EX_CE5026[bcK]_[bc])
   5-S-Glutathionyl-L-Dopa [bcK] => 5-S-Glutathionyl-L-Dopa [bc]

10872. Exchange of 15-Deoxy-Pgd2 (Kidney) (Kidney_EX_CE5304[bcK]_[bc])
   15-deoxy-PGD2 [bcK] => 15-deoxy-PGD2 [bc]

10873. Exchange of 6, 7-Dihydroxy-1, 2, 3, 4-Tetrahydroisoquinoline (Kidney) (Kidney_EX_CE5629[bcK]_[bc])
   "1,2-Dehydrosalsolinol" [bcK] => "1,2-Dehydrosalsolinol" [bc]

10874. Exchange of Androsterone Sulfate (Kidney) (Kidney_EX_CE6031[bcK]_[bc])
   Androsterone Sulfate [bcK] => Androsterone Sulfate [bc]

10875. Exchange of 5-Methoxytryptophol (Kidney) (Kidney_EX_CE6205[bcK]_[bc])
   5-Methoxytryptophol [bcK] => 5-Methoxytryptophol [bc]

10876. Exchange of 15(S)-HEPE (Kidney) (Kidney_EX_CE7082[bcK]_[bc])
   "15S-hydroxy-5Z,8Z,11Z,13E,17Z-eicosapentaenoic acid" [bcK] => "15S-hydroxy-5Z,8Z,11Z,13E,17Z-eicosapentaenoic acid" [bc]

10877. Exchange of Leukotriene B5 (Kidney) (Kidney_EX_CE7083[bcK]_[bc])
   Leukotriene B5 [bcK] => Leukotriene B5 [bc]

10878. Exchange of (+-)-5-Hydroxy-6E,8Z,11Z,14Z,17Z-Eicosapentaenoic Acid (Kidney) (Kidney_EX_CE7085[bcK]_[bc])
   "(+-)-5-Hydroxy-6E,8Z,11Z,14Z,17Z-Eicosapentaenoic Acid" [bcK] => "(+-)-5-Hydroxy-6E,8Z,11Z,14Z,17Z-Eicosapentaenoic Acid" [bc]

10879. Exchange of 14, 15-DIHETE (Kidney) (Kidney_EX_CE7172[bcK]_[bc])
   "14,15-Dihete" [bcK] => "14,15-Dihete" [bc]

10880. Exchange of Hydrosulfide (Kidney) (Kidney_EX_HC00250[bcK]_[bc])
   Hydrogen sulfide [bcK] => Hydrogen sulfide [bc]

10881. Exchange of Cis-Aconitate (Kidney) (Kidney_EX_HC00342[bcK]_[bc])
   cis-Aconitic acid [bcK] => cis-Aconitic acid [bc]

10882. Exchange of Methylmalonate (Kidney) (Kidney_EX_HC00900[bcK]_[bc])
   Methylmalonic acid [bcK] => Methylmalonic acid [bc]

10883. Exchange of Galactosylglycerol (Kidney) (Kidney_EX_HC01444[bcK]_[bc])
   Galactosylglycerol [bcK] => Galactosylglycerol [bc]

10884. Exchange of Cholesterol-Ester-Palm (Kidney) (Kidney_EX_HC02020[bcK]_[bc])
   CE(16:0) [bcK] => CE(16:0) [bc]

10885. Exchange of Thromboxane-B2 (Kidney) (Kidney_EX_HC02180[bcK]_[bc])
   Thromboxane B2 [bcK] => Thromboxane B2 [bc]

10886. Kidney_EX_HC02180(e)_[bc]
   Thromboxane B2 [bc] => Thromboxane B2 [extracellular space]

10887. Kidney_EX_HC02180(e)_[u]
   Thromboxane B2 [extracellular space] => Thromboxane B2 [compartment u]

10888. Liver_EX_HC02180(e)_[bc]
   Thromboxane B2 [extracellular space] <=> Thromboxane B2 [bc]

10889. Exchange of Lithocholate (Kidney) (Kidney_EX_HC02191[bcK]_[bc])
   Lithocholic acid [bcK] => Lithocholic acid [bc]

10890. Kidney_EX_HC02191(e)_[bc]
   Lithocholic acid [bc] => Lithocholic acid [extracellular space]

10891. Exchange of Lithocholate (from[e] toblood) (Kidney_EX_HC02191(e)_[u])
   Lithocholic acid [extracellular space] => Lithocholic acid [compartment u]

10892. Exchange of Lithocholate (from[e] toblood) (Liver_EX_HC02191(e)_[bc])
   Lithocholic acid [extracellular space] <=> Lithocholic acid [bc]

10893. Exchange of Lithocholate (frombloodto[e] (Gall_EX_HC02191(e)_[bc])
   Lithocholic acid [bc] => Lithocholic acid [extracellular space]

10894. BBB_HC02191[CSF]upt
   Lithocholic acid [bc] => Lithocholic acid [csf]

10895. Exchange of Lithocholate (from[e] tocerebrospinal fluid) (Brain_EX_HC02191(e)_[csf])
   Lithocholic acid [extracellular space] <=> Lithocholic acid [csf]